Pathway: Glyoxylate and dicarboxylate metabolism - Dietzia sp. oral taxon 368
KEGG pathway dit00630
Organism: Dietzia sp. oral taxon 368 (Prokaryotes > Bacteria > Actinomycetota > Dietzia)
The steps and any description are KEGG's general ones. This genome's genes are matched to them by orthology.
Class: Metabolism > Carbohydrate metabolism

Glyoxylate cycle (module M00012, complete in this genome)
1. Acetyl-CoA + Oxaloacetate <=> Citrate. Citrate + CoA <=> Acetyl-CoA + H2O + Oxaloacetate (R00351, EC 2.3.3.1). Catalysed by citrate synthase: gltA (C3V38_10095).
2. Citrate <=> cis-Aconitate. Citrate <=> cis-Aconitate + H2O (R01325, EC 4.2.1.3). Catalysed by aconitate hydratase: acnA (C3V38_13905), acnA (C3V38_02495).
3. cis-Aconitate <=> Isocitrate. Isocitrate <=> cis-Aconitate + H2O (R01900, EC 4.2.1.3). Catalysed by aconitate hydratase: acnA.
4. Isocitrate => Glyoxylate. Isocitrate <=> Succinate + Glyoxylate (R00479, EC 4.1.3.1). Catalysed by isocitrate/methylisocitrate lyase: C3V38_03300.
5. Acetyl-CoA + Glyoxylate <=> (S)-Malate. (S)-Malate + CoA <=> Acetyl-CoA + H2O + Glyoxylate (R00472, EC 2.3.3.9). Catalysed by malate synthase: C3V38_14630.
6. (S)-Malate <=> Oxaloacetate. (S)-Malate + NAD+ <=> Oxaloacetate + NADH + H+ (R00342, EC 1.1.1.37). Catalysed by malate dehydrogenase: C3V38_11370.

Propanoyl-CoA metabolism, propanoyl-CoA => succinyl-CoA (module M00741, complete in this genome)
1. Propanoyl-CoA => (S)-Methylmalonyl-CoA. ATP + Propanoyl-CoA + HCO3- <=> ADP + Orthophosphate + (S)-Methylmalonyl-CoA (R01859, EC 6.4.1.3). Catalysed by acetyl-CoA/propionyl-CoA/long-chain acyl-CoA carboxylase, biotin carboxylase, biotin carboxyl carrier protein: C3V38_10555; acetyl-CoA/propionyl-CoA carboxylase carboxyl transferase subunit: C3V38_11745; propionyl-CoA/long-chain acyl-CoA carboxylase carboxyl transferase subunit: C3V38_10575; acyl-CoA carboxylase epsilon subunit: C3V38_10570.
2. (S)-Methylmalonyl-CoA => (R)-Methylmalonyl-CoA. (R)-Methylmalonyl-CoA <=> (S)-Methylmalonyl-CoA (R02765, EC 5.1.99.1). Catalysed by methylmalonyl-CoA/ethylmalonyl-CoA epimerase: mce (C3V38_15465).
3. (R)-Methylmalonyl-CoA <=> Succinyl-CoA (R00833, EC 5.4.99.2). Catalysed by methylmalonyl-CoA mutase: C3V38_13840, C3V38_13845.

Further reactions
* Acetyl-CoA => Acetoacetyl-CoA. 2 Acetyl-CoA <=> CoA + Acetoacetyl-CoA (R00238, EC 2.3.1.9). Catalysed by acetyl-CoA C-acetyltransferase: C3V38_09345, C3V38_09405, C3V38_09425, C3V38_15460, C3V38_00490, C3V38_03935, C3V38_09950.
* (2S)-Ethylmalonyl-CoA <=> (2R)-Ethylmalonyl-CoA (R09979, EC 5.1.99.1). Catalysed by methylmalonyl-CoA/ethylmalonyl-CoA epimerase: mce.
* 2-Phosphoglycolate => Glycolate. 2-Phosphoglycolate + H2O <=> Glycolate + Orthophosphate (R01334, EC 3.1.3.18). Catalysed by phosphoglycolate phosphatase: C3V38_00945, C3V38_11800.
* Glycolate + Oxygen <=> Glyoxylate + Hydrogen peroxide (R00475, EC 1.1.3.15). Catalysed by glycolate dehydrogenase FAD-linked subunit: C3V38_10330.
* Hydrogen peroxide => Oxygen. 2 Hydrogen peroxide <=> Oxygen + 2 H2O (R00009, EC 1.11.1.6). Catalysed by catalase: C3V38_06765, C3V38_08425.
* Glycine => L-Serine. 5,10-Methylenetetrahydrofolate + Glycine + H2O <=> Tetrahydrofolate + L-Serine (R00945, EC 2.1.2.1). Catalysed by glycine hydroxymethyltransferase: C3V38_00405.
* Glycine => Ammonia. Glycine + Tetrahydrofolate + NAD+ <=> 5,10-Methylenetetrahydrofolate + Ammonia + CO2 + NADH + H+ (R01221, EC 1.4.1.27). Catalysed by glycine cleavage system P protein (glycine dehydrogenase): gcvP (C3V38_13125); dihydrolipoyl dehydrogenase: lpdA (C3V38_03330); glycine cleavage system T protein (aminomethyltransferase): gcvT (C3V38_11930); glycine cleavage system H protein: gcvH (C3V38_13100).
* Formate <=> CO2. Formate + NAD+ <=> H+ + CO2 + NADH (R00519, EC 1.17.1.9). Catalysed by formate dehydrogenase major subunit: C3V38_05900, C3V38_05905; formate dehydrogenase iron-sulfur subunit: C3V38_05910.
* 2-Oxoglutarate + Glyoxylate => 2-Hydroxy-3-oxoadipate. 2-Hydroxy-3-oxoadipate + CO2 <=> 2-Oxoglutarate + Glyoxylate (R00474, EC 2.2.1.5). Catalysed by multifunctional 2-oxoglutarate metabolism enzyme: kgd (C3V38_15665).
* Glycolate => Glyoxylate. Glycolate + Acceptor <=> Glyoxylate + Reduced acceptor (R00476, EC 1.1.99.14). Catalysed by glycolate dehydrogenase FAD-linked subunit: C3V38_10330.
* L-Glutamate => L-Glutamine. ATP + L-Glutamate + Ammonia <=> ADP + Orthophosphate + L-Glutamine (R00253, EC 6.3.1.2). Catalysed by glutamine synthetase: C3V38_08310, glnA (C3V38_11855), glnA (C3V38_11890).
* D-Glycerate => 2-Phospho-D-glycerate. D-Glycerate + ATP <=> 2-Phospho-D-glycerate + ADP (R08572, EC 2.7.1.165). Catalysed by glycerate 2-kinase: C3V38_07360.
* Acetate => Acetyl-CoA. ATP + Acetate + CoA <=> AMP + Diphosphate + Acetyl-CoA (R00235, EC 6.2.1.1). Catalysed by acetyl-CoA synthetase: C3V38_01835, C3V38_09635, acs (C3V38_08605).
* N-Formylderivatives => Formate. 10-Formyltetrahydrofolate + H2O <=> Formate + Tetrahydrofolate (R00944, EC 3.5.1.10). Catalysed by formyltetrahydrofolate deformylase: purU (C3V38_03255).

Compounds on the reference map, across all species
Oxygen; CO2; Ammonia; Pyruvate; Acetyl-CoA; L-Glutamate; 2-Oxoglutarate; Hydrogen peroxide; Acetate; Oxaloacetate; Glycine; Succinate; Glyoxylate; Formate; L-Glutamine; L-Serine; Succinyl-CoA; Propanoyl-CoA; Glycerone phosphate; Butanoyl-CoA; (S)-Malate; Citrate; Glycolate; Hydroxypyruvate; 3-Phospho-D-glycerate; Oxalate; D-Glycerate; Glycolaldehyde; Isocitrate; Oxalyl-CoA; Acetoacetyl-CoA; cis-Aconitate; meso-Tartaric acid; 2-Phospho-D-glycerate; (S)-Methylmalonyl-CoA; Formyl-CoA; Crotonoyl-CoA; Pentanoyl-CoA; (R,R)-Tartaric acid; Dihydroxyfumarate; 2-Phosphoglycolate; 4-Hydroxy-2-oxoglutarate; 2-Hydroxy-3-oxopropanoate; D-Ribulose 1,5-bisphosphate; (R)-Methylmalonyl-CoA; Ethylene glycol; Mesaconate; 3-Ethylmalate; 3-Oxalomalate; 3-Propylmalate; Formyl phosphate; 2-Hydroxy-3-oxoadipate; 2-Hydroxy-3-oxosuccinate; trans-2,3-Epoxysuccinate; (R)-3-Hydroxybutanoyl-CoA; L-threo-3-Methylaspartate; L-Malyl-CoA; L-erythro-3-Methylmalyl-CoA; 2-Methylfumaryl-CoA; N-Formylderivatives; (2S)-Ethylmalonyl-CoA; (2S)-Methylsuccinyl-CoA; (2R)-Ethylmalonyl-CoA; D-Ribulose 1-phosphate

Modules complete in this genome
* Glyoxylate cycle (M00012)
* Propanoyl-CoA metabolism, propanoyl-CoA => succinyl-CoA (M00741)
* Glycine cleavage system (M00621)

Related pathways
* Glycolysis / Gluconeogenesis; Citrate cycle (TCA cycle); Pentose phosphate pathway; Fatty acid degradation; Purine metabolism; Alanine, aspartate and glutamate metabolism; Glycine, serine and threonine metabolism; Pyruvate metabolism; Carbon fixation by Calvin cycle; Vitamin B6 metabolism; Nitrogen metabolism
